# Cardiolipin Biosynthesis CL(8:0/21:0/a-21:0/i-24:0) (SMP0338780)

Organism: Mus musculus
Category: Metabolite Pathway / Metabolic

## Summary
Cardiolipin (CL) is an important component of the inner mitochondrial membrane where it constitutes about 20% of the total lipid composition. It is essential for the optimal function of numerous enzymes that are involved in mitochondrial energy metabolism (Wikipedia). Cardiolipin biosynthesis occurs mainly in the mitochondria, but there also exists an alternative synthesis route for CDP-diacylglycerol that takes place in the endoplasmic reticulum. This second route may supplement this pathway. All membrane-localized enzymes are coloured dark green in the image. First, dihydroxyacetone phosphate (or glycerone phosphate) from glycolysis is used by the cytosolic enzyme glycerol-3-phosphate dehydrogenase [NAD(+)] to synthesize sn-glycerol 3-phosphate. Second, the mitochondrial outer membrane enzyme glycerol-3-phosphate acyltransferase esterifies an acyl-group to the sn-1 position of sn-glycerol 3-phosphate to form 1-acyl-sn-glycerol 3-phosphate (lysophosphatidic acid or LPA). Third, the enzyme 1-acyl-sn-glycerol-3-phosphate acyltransferase converts LPA into phosphatidic acid (PA or 1,2-diacyl-sn-glycerol 3-phosphate) by esterifying an acyl-group to the sn-2 position of the glycerol backbone. PA is then transferred to the inner mitochondrial membrane to continue cardiolipin synthesis. Fourth, magnesium-dependent phosphatidate cytidylyltransferase catalyzes the conversion of PA into CDP-diacylglycerol. Fifth, CDP-diacylglycerol--glycerol-3-phosphate 3-phosphatidyltransferase synthesizes phosphatidylglycerophosphate (PGP). Sixth, phosphatidylglycerophosphatase and protein-tyrosine phosphatase dephosphorylates PGP to form phosphatidylglycerol (PG). Last, cardiolipin synthase catalyzes the synthesis of cardiolipin by transferring a phosphatidyl group from a second CDP-diacylglycerol to PG. It requires a divalent metal cation cofactor.

## References
PMID 3027100, PMID 3755721, PMID 3015943, PMID 1721057, PMID 16682971, PMID 16141072